# Biosynthesis of amino acids - Listeria monocytogenes SLCC7179 (serotype 3a)
KEGG pathway lmos01230
Organism: Listeria monocytogenes SLCC7179 (serotype 3a) (Prokaryotes > Bacteria > Bacilli > Listeria)
The steps and any description are KEGG's general ones. This genome's genes are matched to them by orthology.
Class: Pathway map

This map presents a modular architecture of the biosynthesis pathways of twenty amino acids, which may be viewed as consisting of the core part and its extensions. The core part is the KEGG module for conversion of three-carbon compounds from glyceraldehyde-3P to pyruvate, together with the pathways around serine and glycine. This KEGG module is the most conserved one in the KEGG MODULE database and is found in almost all the completely sequenced genomes. The extensions are the pathways containing the reaction modules RM001, RM033, RM032, and RM002 for biosynthesis of branched-chain amino acids (left) and basic amino acids (bottom), and the pathways for biosynthesis of histidine and aromatic amino acids (top right). It is interesting to note that the so-called essential amino acids that cannot be synthesized in human and other organisms generally appear in these extensions. Furthermore, the bottom extension of basic amino acids appears to be most divergent containing multiple pathways for lysine biosynthesis and multiple gene sets for arginine biosynthesis.

Valine/isoleucine biosynthesis, pyruvate => valine / 2-oxobutanoate => isoleucine (module M00019, complete in this genome)
1) Pyruvate => (S)-2-Acetolactate. (S)-2-Acetolactate + CO2 <=> 2 Pyruvate (R00226, EC 2.2.1.6). Catalysed by acetolactate synthase I/II/III large subunit: ilvB (LMOSLCC7179_1956), alsS (LMOSLCC7179_1978); acetolactate synthase I/III small subunit: ilvN (LMOSLCC7179_1957).
2) (S)-2-Acetolactate <=> 3-Hydroxy-3-methyl-2-oxobutanoic acid (R05071, EC 1.1.1.86). Catalysed by ketol-acid reductoisomerase: ilvC (LMOSLCC7179_1958).
3) 3-Hydroxy-3-methyl-2-oxobutanoic acid => (R)-2,3-Dihydroxy-3-methylbutanoate. (R)-2,3-Dihydroxy-3-methylbutanoate + NADP+ <=> 3-Hydroxy-3-methyl-2-oxobutanoic acid + NADPH + H+ (R04440, EC 1.1.1.86). Catalysed by ketol-acid reductoisomerase: ilvC.
* Alternative to steps 2-3: (S)-2-Acetolactate => (R)-2,3-Dihydroxy-3-methylbutanoate. (R)-2,3-Dihydroxy-3-methylbutanoate + NADP+ <=> (S)-2-Acetolactate + NADPH + H+ (R04439, EC 1.1.1.86). Catalysed by ketol-acid reductoisomerase: ilvC.
4) (R)-2,3-Dihydroxy-3-methylbutanoate => 3-Methyl-2-oxobutanoic acid. (R)-2,3-Dihydroxy-3-methylbutanoate <=> 3-Methyl-2-oxobutanoic acid + H2O (R04441, EC 4.2.1.9). Catalysed by dihydroxy-acid dehydratase: ilvD (LMOSLCC7179_1955).
5) 3-Methyl-2-oxobutanoic acid <=> L-Valine. L-Valine + 2-Oxoglutarate <=> 3-Methyl-2-oxobutanoic acid + L-Glutamate (R01214, EC 2.6.1.42). Catalysed by branched-chain amino acid aminotransferase: ilvE (LMOSLCC7179_0959).
6) New starting compound: 2-Oxobutanoate => (S)-2-Aceto-2-hydroxybutanoate. Pyruvate + 2-Oxobutanoate <=> (S)-2-Aceto-2-hydroxybutanoate + CO2 (R08648, EC 2.2.1.6). Catalysed by acetolactate synthase I/II/III large subunit: ilvB, alsS; acetolactate synthase I/III small subunit: ilvN.
7) (S)-2-Aceto-2-hydroxybutanoate <=> (R)-3-Hydroxy-3-methyl-2-oxopentanoate (R05069, EC 1.1.1.86). Catalysed by ketol-acid reductoisomerase: ilvC.
8) (R)-3-Hydroxy-3-methyl-2-oxopentanoate => (R)-2,3-Dihydroxy-3-methylpentanoate. (R)-2,3-Dihydroxy-3-methylpentanoate + NADP+ <=> (R)-3-Hydroxy-3-methyl-2-oxopentanoate + NADPH + H+ (R05068, EC 1.1.1.86). Catalysed by ketol-acid reductoisomerase: ilvC.
9) (R)-2,3-Dihydroxy-3-methylpentanoate => (S)-3-Methyl-2-oxopentanoic acid. (R)-2,3-Dihydroxy-3-methylpentanoate <=> (S)-3-Methyl-2-oxopentanoic acid + H2O (R05070, EC 4.2.1.9). Catalysed by dihydroxy-acid dehydratase: ilvD.
10) (S)-3-Methyl-2-oxopentanoic acid <=> L-Isoleucine. L-Isoleucine + 2-Oxoglutarate <=> (S)-3-Methyl-2-oxopentanoic acid + L-Glutamate (R02199, EC 2.6.1.42). Catalysed by branched-chain amino acid aminotransferase: ilvE.

Lysine biosynthesis, acetyl-DAP pathway, aspartate => lysine (module M00525, complete in this genome)
1) L-Aspartate => 4-Phospho-L-aspartate. ATP + L-Aspartate <=> ADP + 4-Phospho-L-aspartate (R00480, EC 2.7.2.4). Catalysed by aspartate kinase: LMOSLCC7179_1202, dapG (LMOSLCC7179_1408), LMOSLCC7179_2289.
2) 4-Phospho-L-aspartate => L-Aspartate 4-semialdehyde. L-Aspartate 4-semialdehyde + Orthophosphate + NADP+ <=> 4-Phospho-L-aspartate + NADPH + H+ (R02291, EC 1.2.1.11). Catalysed by aspartate-semialdehyde dehydrogenase: asd (LMOSLCC7179_1409).
3) L-Aspartate 4-semialdehyde => (2S,4S)-4-Hydroxy-2,3,4,5-tetrahydrodipicolinate. L-Aspartate 4-semialdehyde + Pyruvate <=> (2S,4S)-4-Hydroxy-2,3,4,5-tetrahydrodipicolinate + H2O (R10147, EC 4.3.3.7). Catalysed by 4-hydroxy-tetrahydrodipicolinate synthase: dapA (LMOSLCC7179_1407).
4) (2S,4S)-4-Hydroxy-2,3,4,5-tetrahydrodipicolinate => 2,3,4,5-Tetrahydrodipicolinate. 2,3,4,5-Tetrahydrodipicolinate + NAD+ + H2O <=> (2S,4S)-4-Hydroxy-2,3,4,5-tetrahydrodipicolinate + NADH + H+ (R04198, EC 1.17.1.8). Catalysed by 4-hydroxy-tetrahydrodipicolinate reductase: dapB (LMOSLCC7179_1879). Alternatively: 2,3,4,5-Tetrahydrodipicolinate + NADP+ + H2O <=> (2S,4S)-4-Hydroxy-2,3,4,5-tetrahydrodipicolinate + NADPH + H+ (R04199, EC 1.17.1.8). Catalysed by 4-hydroxy-tetrahydrodipicolinate reductase: dapB.
5) 2,3,4,5-Tetrahydrodipicolinate => N-Acetyl-L-2-amino-6-oxopimelate. 2,3,4,5-Tetrahydrodipicolinate + Acetyl-CoA + H2O <=> N-Acetyl-L-2-amino-6-oxopimelate + CoA (R04364, EC 2.3.1.89). Catalysed by tetrahydrodipicolinate N-acetyltransferase: LMOSLCC7179_0992.
6) N-Acetyl-L-2-amino-6-oxopimelate => N6-Acetyl-LL-2,6-diaminoheptanedioate. N6-Acetyl-LL-2,6-diaminoheptanedioate + 2-Oxoglutarate <=> N-Acetyl-L-2-amino-6-oxopimelate + L-Glutamate (R04467, EC 2.6.1.-). Catalysed by aminotransferase: LMOSLCC7179_0987.
7) N6-Acetyl-LL-2,6-diaminoheptanedioate => LL-2,6-Diaminoheptanedioate. N6-Acetyl-LL-2,6-diaminoheptanedioate + H2O <=> Acetate + LL-2,6-Diaminoheptanedioate (R02733, EC 3.5.1.47). Catalysed by N-acetyldiaminopimelate deacetylase: LMOSLCC7179_0993.
8) LL-2,6-Diaminoheptanedioate <=> meso-2,6-Diaminoheptanedioate (R02735, EC 5.1.1.7). Catalysed by diaminopimelate epimerase: dapF (LMOSLCC7179_1990).
9) meso-2,6-Diaminoheptanedioate => L-Lysine. meso-2,6-Diaminoheptanedioate <=> L-Lysine + CO2 (R00451, EC 4.1.1.20). Catalysed by diaminopimelate decarboxylase: lysA (LMOSLCC7179_1924).

Methionine biosynthesis, aspartate => homoserine => methionine (module M00017, complete in this genome)
1) L-Aspartate => 4-Phospho-L-aspartate. Reaction R00480 (LMOSLCC7179_1202, dapG, LMOSLCC7179_2289), as in step 1 of module M00525.
2) 4-Phospho-L-aspartate => L-Aspartate 4-semialdehyde. Reaction R02291 (asd), as in step 2 of module M00525.
3) L-Aspartate 4-semialdehyde => L-Homoserine. L-Homoserine + NAD+ <=> L-Aspartate 4-semialdehyde + NADH + H+ (R01773, EC 1.1.1.3). Catalysed by homoserine dehydrogenase: hom (LMOSLCC7179_2459). Alternatively: L-Homoserine + NADP+ <=> L-Aspartate 4-semialdehyde + NADPH + H+ (R01775, EC 1.1.1.3). Catalysed by homoserine dehydrogenase: hom.
4) L-Homoserine => O-Succinyl-L-homoserine. Succinyl-CoA + L-Homoserine <=> CoA + O-Succinyl-L-homoserine (R01777, EC 2.3.1.46). Catalysed by homoserine O-acetyltransferase/O-succinyltransferase: metX (LMOSLCC7179_0570).
5) O-Succinyl-L-homoserine => L-Cystathionine. O-Succinyl-L-homoserine + L-Cysteine <=> L-Cystathionine + Succinate (R03260, EC 2.5.1.48). Catalysed by cystathionine gamma-synthase: metC-2 (LMOSLCC7179_1653).
6) From the product of step 3: L-Homoserine => O-Phospho-L-homoserine. ATP + L-Homoserine <=> ADP + O-Phospho-L-homoserine (R01771, EC 2.7.1.39). Catalysed by homoserine kinase: thrB (LMOSLCC7179_2457).
7) O-Phospho-L-homoserine => L-Cystathionine. Reaction R13363. No gene is listed for this step.
8) L-Cystathionine => L-Homocysteine. L-Cystathionine + H2O <=> L-Homocysteine + Ammonia + Pyruvate (R01286, EC 4.4.1.13). Catalysed by cysteine-S-conjugate beta-lyase: metC-1 (LMOSLCC7179_1652); cysteine-S-conjugate beta-lyase: LMOSLCC7179_2285.
9) L-Homocysteine => L-Methionine. 5-Methyltetrahydrofolate + L-Homocysteine <=> Tetrahydrofolate + L-Methionine (R00946, EC 2.1.1.13). Catalysed by methionine synthase / methylenetetrahydrofolate reductase (NADH): LMOSLCC7179_1651. Alternatively: 5-Methyltetrahydropteroyltri-L-glutamate + L-Homocysteine <=> Tetrahydropteroyltri-L-glutamate + L-Methionine (R04405, EC 2.1.1.14). Catalysed by 5-methyltetrahydropteroyltriglutamate--homocysteine methyltransferase: metE (LMOSLCC7179_1654).

Histidine biosynthesis, PRPP => histidine (module M00026, complete in this genome)
1) 5-Phospho-alpha-D-ribose 1-diphosphate => 1-(5-Phospho-D-ribosyl)-ATP. 1-(5-Phospho-D-ribosyl)-ATP + Diphosphate <=> ATP + 5-Phospho-alpha-D-ribose 1-diphosphate (R01071, EC 2.4.2.17). Catalysed by ATP phosphoribosyltransferase: hisG (LMOSLCC7179_0544); ATP phosphoribosyltransferase regulatory subunit: hisZ (LMOSLCC7179_0545).
2) 1-(5-Phospho-D-ribosyl)-ATP => Phosphoribosyl-AMP. 1-(5-Phospho-D-ribosyl)-ATP + H2O <=> Phosphoribosyl-AMP + Diphosphate (R04035, EC 3.6.1.31). Catalysed by phosphoribosyl-ATP pyrophosphohydrolase: hisE (LMOSLCC7179_0537).
3) Phosphoribosyl-AMP => 5-(5-Phospho-D-ribosylaminoformimino)-1-(5-phosphoribosyl)-imidazole-4-carboxamide. Phosphoribosyl-AMP + H2O <=> 5-(5-Phospho-D-ribosylaminoformimino)-1-(5-phosphoribosyl)-imidazole-4-carboxamide (R04037, EC 3.5.4.19). Catalysed by phosphoribosyl-AMP cyclohydrolase: hisI (LMOSLCC7179_0538).
4) 5-(5-Phospho-D-ribosylaminoformimino)-1-(5-phosphoribosyl)-imidazole-4-carboxamide <=> N-(5'-Phospho-D-1'-ribulosylformimino)-5-amino-1-(5''-phospho-D-ribosyl)-4-imidazolecarboxamide (R04640, EC 5.3.1.16). Catalysed by phosphoribosylformimino-5-aminoimidazole carboxamide ribotide isomerase: hisA (LMOSLCC7179_0540).
5) N-(5'-Phospho-D-1'-ribulosylformimino)-5-amino-1-(5''-phospho-D-ribosyl)-4-imidazolecarboxamide => D-erythro-1-(Imidazol-4-yl)glycerol 3-phosphate. N-(5'-Phospho-D-1'-ribulosylformimino)-5-amino-1-(5''-phospho-D-ribosyl)-4-imidazolecarboxamide + L-Glutamine <=> D-erythro-1-(Imidazol-4-yl)glycerol 3-phosphate + 1-(5'-Phosphoribosyl)-5-amino-4-imidazolecarboxamide + L-Glutamate (R04558, EC 4.3.2.10). Catalysed by imidazole glycerol-phosphate synthase subunit HisF: hisF (LMOSLCC7179_0539); imidazole glycerol-phosphate synthase subunit HisH: hisH (LMOSLCC7179_0541).
6) D-erythro-1-(Imidazol-4-yl)glycerol 3-phosphate => 3-(Imidazol-4-yl)-2-oxopropyl phosphate. D-erythro-1-(Imidazol-4-yl)glycerol 3-phosphate <=> 3-(Imidazol-4-yl)-2-oxopropyl phosphate + H2O (R03457, EC 4.2.1.19). Catalysed by imidazoleglycerol-phosphate dehydratase: hisB (LMOSLCC7179_0542).
7) 3-(Imidazol-4-yl)-2-oxopropyl phosphate => L-Histidinol phosphate. L-Histidinol phosphate + 2-Oxoglutarate <=> 3-(Imidazol-4-yl)-2-oxopropyl phosphate + L-Glutamate (R03243, EC 2.6.1.9). Catalysed by histidinol-phosphate aminotransferase: hisC (LMOSLCC7179_1897).
8) L-Histidinol phosphate => L-Histidinol. L-Histidinol phosphate + H2O <=> L-Histidinol + Orthophosphate (R03013, EC 3.1.3.15). Catalysed by histidinol-phosphatase (PHP family): hisJ (LMOSLCC7179_0546).
9) L-Histidinol => L-Histidinal. L-Histidinol + NAD+ <=> L-Histidinal + NADH + H+ (R03012, EC 1.1.1.23). Catalysed by histidinol dehydrogenase: hisD (LMOSLCC7179_0543).
10) L-Histidinal => L-Histidine. L-Histidinal + H2O + NAD+ <=> L-Histidine + NADH + H+ (R01163, EC 1.1.1.23). Catalysed by histidinol dehydrogenase: hisD.

Shikimate pathway, phosphoenolpyruvate + erythrose-4P => chorismate (module M00022, complete in this genome)
1) Phosphoenolpyruvate + D-Erythrose 4-phosphate => 2-Dehydro-3-deoxy-D-arabino-heptonate 7-phosphate. Phosphoenolpyruvate + D-Erythrose 4-phosphate + H2O <=> 2-Dehydro-3-deoxy-D-arabino-heptonate 7-phosphate + Orthophosphate (R01826, EC 2.5.1.54). Catalysed by 3-deoxy-7-phosphoheptulonate synthase / chorismate mutase: LMOSLCC7179_1574.
2) 2-Dehydro-3-deoxy-D-arabino-heptonate 7-phosphate => 3-Dehydroquinate. 2-Dehydro-3-deoxy-D-arabino-heptonate 7-phosphate <=> 3-Dehydroquinate + Orthophosphate (R03083, EC 4.2.3.4). Catalysed by 3-dehydroquinate synthase: aroB (LMOSLCC7179_1899).
3) 3-Dehydroquinate => 3-Dehydroshikimate. 3-Dehydroquinate <=> 3-Dehydroshikimate + H2O (R03084, EC 4.2.1.10). Catalysed by 3-dehydroquinate dehydratase I: aroD (LMOSLCC7179_0464).
4) 3-Dehydroshikimate => Shikimate. Shikimate + NADP+ <=> 3-Dehydroshikimate + NADPH + H+ (R02413, EC 1.1.1.25). Catalysed by shikimate dehydrogenase: aroE-2 (LMOSLCC7179_1463).
5) Shikimate => Shikimate 3-phosphate. ATP + Shikimate <=> ADP + Shikimate 3-phosphate (R02412, EC 2.7.1.71). Catalysed by shikimate kinase: aroK (LMOSLCC7179_1721).
6) Shikimate 3-phosphate => 5-O-(1-Carboxyvinyl)-3-phosphoshikimate. Phosphoenolpyruvate + Shikimate 3-phosphate <=> Orthophosphate + 5-O-(1-Carboxyvinyl)-3-phosphoshikimate (R03460, EC 2.5.1.19). Catalysed by 3-phosphoshikimate 1-carboxyvinyltransferase: aroA (LMOSLCC7179_1895).
7) 5-O-(1-Carboxyvinyl)-3-phosphoshikimate => Chorismate. 5-O-(1-Carboxyvinyl)-3-phosphoshikimate <=> Chorismate + Orthophosphate (R01714, EC 4.2.3.5). Catalysed by chorismate synthase: aroC (LMOSLCC7179_1900).

Tryptophan biosynthesis, chorismate => tryptophan (module M00023, complete in this genome)
1) Chorismate => Anthranilate. Chorismate + Ammonia <=> Anthranilate + Pyruvate + H2O (R00985, EC 4.1.3.27). Catalysed by anthranilate synthase component I: trpE (LMOSLCC7179_1607); anthranilate synthase component II: trpG (LMOSLCC7179_1606), pabA (LMOSLCC7179_2721). Alternatively: Chorismate + L-Glutamine <=> Anthranilate + Pyruvate + L-Glutamate (R00986, EC 4.1.3.27). Catalysed by anthranilate synthase component I: trpE; anthranilate synthase component II: trpG, pabA.
2) Anthranilate => N-(5-Phospho-D-ribosyl)anthranilate. N-(5-Phospho-D-ribosyl)anthranilate + Diphosphate <=> Anthranilate + 5-Phospho-alpha-D-ribose 1-diphosphate (R01073, EC 2.4.2.18). Catalysed by anthranilate phosphoribosyltransferase: trpD (LMOSLCC7179_1605).
3) N-(5-Phospho-D-ribosyl)anthranilate <=> 1-(2-Carboxyphenylamino)-1-deoxy-D-ribulose 5-phosphate (R03509, EC 5.3.1.24). Catalysed by phosphoribosylanthranilate isomerase: trpF (LMOSLCC7179_1603).
4) 1-(2-Carboxyphenylamino)-1-deoxy-D-ribulose 5-phosphate => Indoleglycerol phosphate. 1-(2-Carboxyphenylamino)-1-deoxy-D-ribulose 5-phosphate <=> Indoleglycerol phosphate + CO2 + H2O (R03508, EC 4.1.1.48). Catalysed by indole-3-glycerol phosphate synthase: trpC (LMOSLCC7179_1604).
5) Indoleglycerol phosphate => L-Tryptophan. L-Serine + Indoleglycerol phosphate <=> L-Tryptophan + D-Glyceraldehyde 3-phosphate + H2O (R02722, EC 4.2.1.20). Catalysed by tryptophan synthase alpha chain: trpA (LMOSLCC7179_1601); tryptophan synthase beta chain: trpB (LMOSLCC7179_1602).

Glycolysis, core module involving three-carbon compounds (module M00002, complete in this genome)
1) Glycerone phosphate <=> D-Glyceraldehyde 3-phosphate. D-Glyceraldehyde 3-phosphate <=> Glycerone phosphate (R01015, EC 5.3.1.1). Catalysed by triosephosphate isomerase (TIM): tpiA-1 (LMOSLCC7179_0332), tpi (LMOSLCC7179_2368).
2) D-Glyceraldehyde 3-phosphate <=> 3-Phospho-D-glyceroyl phosphate. D-Glyceraldehyde 3-phosphate + Orthophosphate + NAD+ <=> 3-Phospho-D-glyceroyl phosphate + NADH + H+ (R01061, EC 1.2.1.12). Catalysed by glyceraldehyde 3-phosphate dehydrogenase (phosphorylating): gap (LMOSLCC7179_2370).
3) 3-Phospho-D-glyceroyl phosphate <=> 3-Phospho-D-glycerate. ATP + 3-Phospho-D-glycerate <=> ADP + 3-Phospho-D-glyceroyl phosphate (R01512, EC 2.7.2.3). Catalysed by phosphoglycerate kinase: pgk (LMOSLCC7179_2369).
4) 3-Phospho-D-glycerate <=> 2-Phospho-D-glycerate. 2-Phospho-D-glycerate <=> 3-Phospho-D-glycerate (R01518, EC 5.4.2.11, 5.4.2.12). Catalysed by 2,3-bisphosphoglycerate-dependent phosphoglycerate mutase: gpm (LMOSLCC7179_2183); 2,3-bisphosphoglycerate-independent phosphoglycerate mutase: pgm (LMOSLCC7179_2367).
5) 2-Phospho-D-glycerate <=> Phosphoenolpyruvate. 2-Phospho-D-glycerate <=> Phosphoenolpyruvate + H2O (R00658, EC 4.2.1.11). Catalysed by enolase 1/2/3: eno (LMOSLCC7179_2366).
6) Phosphoenolpyruvate => Pyruvate. ATP + Pyruvate <=> ADP + Phosphoenolpyruvate (R00200, EC 2.7.1.40). Catalysed by pyruvate kinase: pyk (LMOSLCC7179_1544).

Ornithine biosynthesis, glutamate => ornithine (module M00028, complete in this genome)
1) L-Glutamate => N-Acetyl-L-glutamate. Acetyl-CoA + L-Glutamate <=> CoA + N-Acetyl-L-glutamate (R00259, EC 2.3.1.1). Catalysed by glutamate N-acetyltransferase / amino-acid N-acetyltransferase: argJ (LMOSLCC7179_1565).
2) N-Acetyl-L-glutamate => N-Acetyl-L-glutamate 5-phosphate. ATP + N-Acetyl-L-glutamate <=> ADP + N-Acetyl-L-glutamate 5-phosphate (R02649, EC 2.7.2.8). Catalysed by acetylglutamate kinase: argB (LMOSLCC7179_1564).
3) N-Acetyl-L-glutamate 5-phosphate => N-Acetyl-L-glutamate 5-semialdehyde. N-Acetyl-L-glutamate 5-semialdehyde + Orthophosphate + NADP+ <=> N-Acetyl-L-glutamate 5-phosphate + NADPH + H+ (R03443, EC 1.2.1.38). Catalysed by N-acetyl-gamma-glutamyl-phosphate reductase: argC (LMOSLCC7179_1566).
4) N-Acetyl-L-glutamate 5-semialdehyde => N-Acetylornithine. N-Acetylornithine + 2-Oxoglutarate <=> N-Acetyl-L-glutamate 5-semialdehyde + L-Glutamate (R02283, EC 2.6.1.11). Catalysed by acetylornithine/N-succinyldiaminopimelate aminotransferase: argD (LMOSLCC7179_1563).
5) N-Acetylornithine => L-Ornithine. N-Acetylornithine + L-Glutamate <=> L-Ornithine + N-Acetyl-L-glutamate (R02282, EC 2.3.1.35). Catalysed by glutamate N-acetyltransferase / amino-acid N-acetyltransferase: argJ.

Pentose phosphate pathway, non-oxidative phase, fructose-6P => ribose-5P (module M00007, complete in this genome)
1) D-Fructose 6-phosphate + D-Glyceraldehyde 3-phosphate <=> D-Erythrose 4-phosphate + D-Xylulose 5-phosphate (R01067, EC 2.2.1.1). Catalysed by transketolase: tkt-1 (LMOSLCC7179_0328), LMOSLCC7179_1013, LMOSLCC7179_1014, tkt-2 (LMOSLCC7179_1275), tkt-3 (LMOSLCC7179_2630).
2) D-Erythrose 4-phosphate + D-Fructose 6-phosphate <=> Sedoheptulose 7-phosphate + D-Glyceraldehyde 3-phosphate. Sedoheptulose 7-phosphate + D-Glyceraldehyde 3-phosphate <=> D-Erythrose 4-phosphate + D-Fructose 6-phosphate (R08575, EC 2.2.1.2). Catalysed by transaldolase: talC-1 (LMOSLCC7179_0329), talC-2 (LMOSLCC7179_2715).
3) Sedoheptulose 7-phosphate + D-Glyceraldehyde 3-phosphate <=> D-Ribose 5-phosphate + D-Xylulose 5-phosphate (R01641, EC 2.2.1.1). Catalysed by transketolase: tkt-1, LMOSLCC7179_1013, LMOSLCC7179_1014, tkt-2, tkt-3.
4) D-Xylulose 5-phosphate <=> D-Ribulose 5-phosphate. D-Ribulose 5-phosphate <=> D-Xylulose 5-phosphate (R01529, EC 5.1.3.1). Catalysed by ribulose-phosphate 3-epimerase: LMOSLCC7179_0472, rpe-1 (LMOSLCC7179_0478), LMOSLCC7179_0714, rpe-2 (LMOSLCC7179_1791), rpe-3 (LMOSLCC7179_2629), LMOSLCC7179_2631.
5) D-Ribulose 5-phosphate <=> D-Ribose 5-phosphate. D-Ribose 5-phosphate <=> D-Ribulose 5-phosphate (R01056, EC 5.3.1.6). Catalysed by ribose 5-phosphate isomerase A: rpiA (LMOSLCC7179_0956); ribose 5-phosphate isomerase B: rpiB-1 (LMOSLCC7179_0331), rpiB-2 (LMOSLCC7179_0471), rpiB (LMOSLCC7179_0715), rpiB-3 (LMOSLCC7179_2632), rpiB-4 (LMOSLCC7179_2644).

Citrate cycle, first carbon oxidation, oxaloacetate => 2-oxoglutarate (module M00010, complete in this genome)
1) Oxaloacetate + Acetyl-CoA => Citrate. Citrate + CoA <=> Acetyl-CoA + H2O + Oxaloacetate (R00351, EC 2.3.3.1, 2.3.3.5). Catalysed by citrate synthase: citZ (LMOSLCC7179_1541).
2) Citrate => Isocitrate. Citrate <=> cis-Aconitate + H2O (R01325, EC 4.2.1.3). Catalysed by aconitate hydratase: acnA (LMOSLCC7179_1615). Then: Isocitrate <=> cis-Aconitate + H2O (R01900, EC 4.2.1.3). Catalysed by aconitate hydratase: acnA. Alternatively: Citrate <=> Isocitrate (R01324, EC 4.2.1.3). Catalysed by aconitate hydratase: acnA.
3) Isocitrate => 2-Oxoglutarate. Isocitrate + NADP+ <=> Oxalosuccinate + NADPH + H+ (R01899, EC 1.1.1.42). Catalysed by isocitrate dehydrogenase: citC (LMOSLCC7179_1540). Then: Oxalosuccinate <=> 2-Oxoglutarate + CO2 (R00268, EC 1.1.1.42). Catalysed by isocitrate dehydrogenase: citC. Alternatively: Isocitrate + NADP+ <=> 2-Oxoglutarate + CO2 + NADPH + H+ (R00267, EC 1.1.1.42). Catalysed by isocitrate dehydrogenase: citC.

Proline biosynthesis, glutamate => proline (module M00015, complete in this genome)
1) L-Glutamate => L-Glutamyl 5-phosphate. ATP + L-Glutamate <=> ADP + L-Glutamyl 5-phosphate (R00239, EC 2.7.2.11). Catalysed by glutamate 5-kinase: proB (LMOSLCC7179_1230).
2) L-Glutamyl 5-phosphate => L-Glutamate 5-semialdehyde. L-Glutamate 5-semialdehyde + Orthophosphate + NADP+ <=> L-Glutamyl 5-phosphate + NADPH + H+ (R03313, EC 1.2.1.41). Catalysed by glutamate-5-semialdehyde dehydrogenase: proA (LMOSLCC7179_1229).
3) L-Glutamate 5-semialdehyde => (S)-1-Pyrroline-5-carboxylate. L-Glutamate 5-semialdehyde <=> (S)-1-Pyrroline-5-carboxylate + H2O (R03314). Non-enzymatic.
4) (S)-1-Pyrroline-5-carboxylate => L-Proline. L-Proline + NADP+ <=> (S)-1-Pyrroline-5-carboxylate + NADPH + H+ (R01251, EC 1.5.1.2). Catalysed by pyrroline-5-carboxylate reductase: proC (LMOSLCC7179_0384), proG (LMOSLCC7179_1358).

Arginine biosynthesis, ornithine => arginine (module M00844, complete in this genome)
1) Carbamoyl phosphate + L-Ornithine => L-Citrulline. Carbamoyl phosphate + L-Ornithine <=> Orthophosphate + L-Citrulline (R01398, EC 2.1.3.3). Catalysed by ornithine carbamoyltransferase: argF (LMOSLCC7179_1562).
2) L-Citrulline + L-Aspartate => N-(L-Arginino)succinate. ATP + L-Citrulline + L-Aspartate <=> AMP + Diphosphate + N-(L-Arginino)succinate (R01954, EC 6.3.4.5). Catalysed by argininosuccinate synthase: argG (LMOSLCC7179_2063).
3) N-(L-Arginino)succinate => L-Arginine + Fumarate. N-(L-Arginino)succinate <=> Fumarate + L-Arginine (R01086, EC 4.3.2.1). Catalysed by argininosuccinate lyase: argH (LMOSLCC7179_2064).

Cysteine biosynthesis, serine => cysteine (module M00021, complete in this genome)
1) L-Serine => O-Acetyl-L-serine. L-Serine + Acetyl-CoA <=> O-Acetyl-L-serine + CoA (R00586, EC 2.3.1.30). Catalysed by serine O-acetyltransferase: cysE (LMOSLCC7179_0233).
2) O-Acetyl-L-serine + Hydrogen sulfide => L-Cysteine. O-Acetyl-L-serine + Hydrogen sulfide <=> L-Cysteine + Acetate (R00897, EC 2.5.1.47). Catalysed by cysteine synthase: cysK (LMOSLCC7179_0217).

Lysine biosynthesis, succinyl-DAP pathway, aspartate => lysine (module M00016, partly present)
1) L-Aspartate => 4-Phospho-L-aspartate. Reaction R00480 (LMOSLCC7179_1202, dapG, LMOSLCC7179_2289), as in step 1 of module M00525.
2) 4-Phospho-L-aspartate => L-Aspartate 4-semialdehyde. Reaction R02291 (asd), as in step 2 of module M00525.
3) L-Aspartate 4-semialdehyde => (2S,4S)-4-Hydroxy-2,3,4,5-tetrahydrodipicolinate. Reaction R10147 (dapA), as in step 3 of module M00525.
4) (2S,4S)-4-Hydroxy-2,3,4,5-tetrahydrodipicolinate => 2,3,4,5-Tetrahydrodipicolinate. Reaction R04198 (dapB), as in step 4 of module M00525. Alternatively: Reaction R04199 (dapB), as in step 4 of module M00525.
5) 2,3,4,5-Tetrahydrodipicolinate => N-Succinyl-2-L-amino-6-oxoheptanedioate. Reaction R04365. No gene is listed for this step.
6) N-Succinyl-2-L-amino-6-oxoheptanedioate => N-Succinyl-LL-2,6-diaminoheptanedioate. N-Succinyl-LL-2,6-diaminoheptanedioate + 2-Oxoglutarate <=> N-Succinyl-2-L-amino-6-oxoheptanedioate + L-Glutamate (R04475, EC 2.6.1.17). Catalysed by acetylornithine/N-succinyldiaminopimelate aminotransferase: argD.
7) N-Succinyl-LL-2,6-diaminoheptanedioate => LL-2,6-Diaminoheptanedioate. N-Succinyl-LL-2,6-diaminoheptanedioate + H2O <=> Succinate + LL-2,6-Diaminoheptanedioate (R02734, EC 3.5.1.18). Catalysed by succinyl-diaminopimelate desuccinylase: dapE (LMOSLCC7179_0257), pepV (LMOSLCC7179_1594).
8) LL-2,6-Diaminoheptanedioate => meso-2,6-Diaminoheptanedioate. Reaction R02735 (dapF), as in step 8 of module M00525.
9) meso-2,6-Diaminoheptanedioate => L-Lysine. Reaction R00451 (lysA), as in step 9 of module M00525.

Phenylalanine biosynthesis, chorismate => phenylpyruvate => phenylalanine (module M00024, partly present)
1) Chorismate <=> Prephenate (R01715, EC 5.4.99.5). Catalysed by chorismate mutase: aroH (LMOSLCC7179_1898); 3-deoxy-7-phosphoheptulonate synthase / chorismate mutase: LMOSLCC7179_1574.
2) Prephenate => Phenylpyruvate. Prephenate <=> Phenylpyruvate + H2O + CO2 (R01373, EC 4.2.1.51). Catalysed by prephenate dehydratase: pheA (LMOSLCC7179_1509).
3) Phenylpyruvate => L-Phenylalanine. L-Phenylalanine + 2-Oxoglutarate <=> Phenylpyruvate + L-Glutamate (R00694, EC 2.6.1.1, 2.6.1.9). Catalysed by aspartate aminotransferase: aspB-1 (LMOSLCC7179_1869); histidinol-phosphate aminotransferase: hisC.

Tyrosine biosynthesis, chorismate => HPP => tyrosine (module M00025, partly present)
1) Chorismate => Prephenate. Reaction R01715 (aroH, LMOSLCC7179_1574), as in step 1 of module M00024.
2) Prephenate => 3-(4-Hydroxyphenyl)pyruvate. Prephenate + NAD+ <=> 3-(4-Hydroxyphenyl)pyruvate + CO2 + NADH + H+ (R01728, EC 1.3.1.12). Catalysed by prephenate dehydrogenase: tyrA (LMOSLCC7179_1896).
3) 3-(4-Hydroxyphenyl)pyruvate => L-Tyrosine. L-Tyrosine + 2-Oxoglutarate <=> 3-(4-Hydroxyphenyl)pyruvate + L-Glutamate (R00734, EC 2.6.1.1, 2.6.1.9). Catalysed by aspartate aminotransferase: aspB-1; histidinol-phosphate aminotransferase: hisC.

Isoleucine biosynthesis, pyruvate => 2-oxobutanoate (module M00535, partly present)
1) Pyruvate => (R)-2-Methylmalate. Reaction R07399. No gene is listed for this step.
2) (R)-2-Methylmalate => 2-Methylmaleate. (R)-2-Methylmalate <=> 2-Methylmaleate + H2O (R03896, EC 4.2.1.35). Catalysed by 3-isopropylmalate/(R)-2-methylmalate dehydratase large subunit: leuC (LMOSLCC7179_1961); 3-isopropylmalate/(R)-2-methylmalate dehydratase small subunit: leuD (LMOSLCC7179_1962).
3) 2-Methylmaleate => D-erythro-3-Methylmalate. 2-Methylmaleate + H2O <=> D-erythro-3-Methylmalate (R03898, EC 4.2.1.35). Catalysed by 3-isopropylmalate/(R)-2-methylmalate dehydratase large subunit: leuC; 3-isopropylmalate/(R)-2-methylmalate dehydratase small subunit: leuD.
4) D-erythro-3-Methylmalate => 2-Oxobutanoate. 2-Oxobutanoate + CO2 + NADH + H+ <=> D-erythro-3-Methylmalate + NAD+ (R00994, EC 1.1.1.85). Catalysed by 3-isopropylmalate dehydrogenase: leuB (LMOSLCC7179_1960).

Cysteine biosynthesis, methionine => cysteine (module M00609, partly present)
1) L-Methionine => S-Adenosyl-L-methionine. Orthophosphate + Diphosphate + S-Adenosyl-L-methionine <=> ATP + L-Methionine + H2O (R00177, EC 2.5.1.6). Catalysed by S-adenosylmethionine synthetase: metK (LMOSLCC7179_1637).
2) S-Adenosyl-L-methionine => S-Adenosyl-L-homocysteine. Reaction R10404. No gene is listed for this step.
3) S-Adenosyl-L-homocysteine => S-Ribosyl-L-homocysteine. S-Adenosyl-L-homocysteine + H2O <=> S-Ribosyl-L-homocysteine + Adenine (R00194, EC 3.2.2.9). Catalysed by adenosylhomocysteine nucleosidase: LMOSLCC7179_1467.
4) S-Ribosyl-L-homocysteine => L-Homocysteine. S-Ribosyl-L-homocysteine <=> (S)-4,5-Dihydroxypentane-2,3-dione + L-Homocysteine (R01291, EC 4.4.1.21). Catalysed by S-ribosylhomocysteine lyase: luxS (LMOSLCC7179_1258).
5) L-Homocysteine => L-Cystathionine. Reaction R10305. No gene is listed for this step.
6) L-Cystathionine => L-Cysteine. Reaction R01001. No gene is listed for this step.

Serine biosynthesis, glycerate-3P => serine (module M00020, partly present)
1) 3-Phospho-D-glycerate <=> 3-Phosphonooxypyruvate. 3-Phospho-D-glycerate + NAD+ <=> 3-Phosphonooxypyruvate + NADH + H+ (R01513, EC 1.1.1.95). Catalysed by D-3-phosphoglycerate dehydrogenase / 2-oxoglutarate reductase: LMOSLCC7179_2794.
2) 3-Phosphonooxypyruvate <=> O-Phospho-L-serine. O-Phospho-L-serine + 2-Oxoglutarate <=> 3-Phosphonooxypyruvate + L-Glutamate (R04173, EC 2.6.1.52). Catalysed by phosphoserine aminotransferase: serC (LMOSLCC7179_2795).
3) O-Phospho-L-serine => L-Serine. Reaction R00582. No gene is listed for this step.

Formaldehyde assimilation, ribulose monophosphate pathway (module M00345, partly present)
1) D-Ribulose 5-phosphate + Formaldehyde <=> D-arabino-Hex-3-ulose 6-phosphate. Reaction R05338. No gene is listed for this step.
2) D-arabino-Hex-3-ulose 6-phosphate <=> D-Fructose 6-phosphate. Reaction R05339. No gene is listed for this step.
3) D-Fructose 6-phosphate <=> D-Fructose 1,6-bisphosphate. ATP + D-Fructose 6-phosphate <=> ADP + D-Fructose 1,6-bisphosphate (R00756, EC 2.7.1.11). Catalysed by 6-phosphofructokinase 1: pfk (LMOSLCC7179_1545).
4) D-Fructose 1,6-bisphosphate <=> D-Glyceraldehyde 3-phosphate. D-Fructose 1,6-bisphosphate <=> Glycerone phosphate + D-Glyceraldehyde 3-phosphate (R01068, EC 4.1.2.13). Catalysed by fructose-bisphosphate aldolase, class II: LMOSLCC7179_0346, LMOSLCC7179_2109, LMOSLCC7179_2110.

Further reactions
* L-Threonine => 2-Oxobutanoate. L-Threonine <=> 2-Oxobutanoate + Ammonia (R00996, EC 4.3.1.19). Catalysed by threonine dehydratase: ilvA (LMOSLCC7179_1963).
* O-Phospho-L-homoserine => L-Threonine. O-Phospho-L-homoserine + H2O <=> L-Threonine + Orthophosphate (R01466, EC 4.2.3.1). Catalysed by threonine synthase: thrC (LMOSLCC7179_2458).
* L-Arogenate => L-Phenylalanine. L-Arogenate <=> L-Phenylalanine + H2O + CO2 (R00691, EC 4.2.1.51). Catalysed by prephenate dehydratase: pheA.
* D-Ribose 5-phosphate => 5-Phospho-alpha-D-ribose 1-diphosphate. ATP + D-Ribose 5-phosphate <=> AMP + 5-Phospho-alpha-D-ribose 1-diphosphate (R01049, EC 2.7.6.1). Catalysed by ribose-phosphate pyrophosphokinase: prs-1 (LMOSLCC7179_0193), prs-2 (LMOSLCC7179_0482).
* Pyruvate => Oxaloacetate. ATP + Pyruvate + HCO3- <=> ADP + Orthophosphate + Oxaloacetate (R00344, EC 6.4.1.1). Catalysed by pyruvate carboxylase: pycA (LMOSLCC7179_1053).
* 3-Methyl-2-oxobutanoic acid => alpha-Isopropylmalate. alpha-Isopropylmalate + CoA <=> Acetyl-CoA + 3-Methyl-2-oxobutanoic acid + H2O (R01213, EC 2.3.3.13). Catalysed by 2-isopropylmalate synthase: leuA (LMOSLCC7179_1959).
* alpha-Isopropylmalate => (2R,3S)-3-Isopropylmalate. (2R,3S)-3-Isopropylmalate <=> alpha-Isopropylmalate (R10170, EC 4.2.1.33). Catalysed by 3-isopropylmalate/(R)-2-methylmalate dehydratase large subunit: leuC; 3-isopropylmalate/(R)-2-methylmalate dehydratase small subunit: leuD.
* (2R,3S)-3-Isopropylmalate => 4-Methyl-2-oxopentanoate. (2R,3S)-3-Isopropylmalate + NAD+ <=> 4-Methyl-2-oxopentanoate + CO2 + NADH + H+ (R10052, EC 1.1.1.85). Catalysed by 3-isopropylmalate dehydrogenase: leuB.
* L-Aspartate <=> Oxaloacetate. L-Aspartate + 2-Oxoglutarate <=> Oxaloacetate + L-Glutamate (R00355, EC 2.6.1.1). Catalysed by aspartate aminotransferase: aspB-1.
* L-Aspartate => L-Asparagine. ATP + L-Aspartate + L-Glutamine + H2O <=> AMP + Diphosphate + L-Asparagine + L-Glutamate (R00578, EC 6.3.5.4). Catalysed by asparagine synthase (glutamine-hydrolysing): asnB (LMOSLCC7179_1636).
* L-Glutamate => L-Glutamine. ATP + L-Glutamate + Ammonia <=> ADP + Orthophosphate + L-Glutamine (R00253, EC 6.3.1.2). Catalysed by glutamine synthetase: glnA (LMOSLCC7179_1269).
* L-Glutamine => L-Glutamate. 2 L-Glutamate + NADP+ <=> L-Glutamine + 2-Oxoglutarate + NADPH + H+ (R00114, EC 1.4.1.13). Catalysed by glutamate synthase (NADPH) large chain: gltB (LMOSLCC7179_1706); glutamate synthase (NADPH) small chain: gltD (LMOSLCC7179_1705).
* Glycine <=> L-Serine. 5,10-Methylenetetrahydrofolate + Glycine + H2O <=> Tetrahydrofolate + L-Serine (R00945, EC 2.1.2.1). Catalysed by glycine hydroxymethyltransferase: glyA (LMOSLCC7179_2451).
* L-Serine => Pyruvate. L-Serine <=> Pyruvate + Ammonia (R00220, EC 4.3.1.17, 4.3.1.19). Catalysed by L-serine dehydratase: sdhA (LMOSLCC7179_1785), sdhB (LMOSLCC7179_1786); threonine dehydratase: ilvA.
* (S)-1-Pyrroline-5-carboxylate => L-Proline. L-Proline + NAD+ <=> (S)-1-Pyrroline-5-carboxylate + NADH + H+ (R01248, EC 1.5.1.2). Catalysed by pyrroline-5-carboxylate reductase: proC, proG.
* O-Phospho-L-serine => L-Cysteine. O-Phospho-L-serine + Hydrogen sulfide <=> L-Cysteine + Orthophosphate (R07274, EC 2.5.1.47). Catalysed by cysteine synthase: cysK.
* L-Histidinol => L-Histidine. L-Histidinol + 2 NAD+ + H2O <=> L-Histidine + 2 NADH + 2 H+ (R01158, EC 1.1.1.23). Catalysed by histidinol dehydrogenase: hisD.
* L-Leucine <=> 4-Methyl-2-oxopentanoate. L-Leucine + 2-Oxoglutarate <=> 4-Methyl-2-oxopentanoate + L-Glutamate (R01090, EC 2.6.1.42). Catalysed by branched-chain amino acid aminotransferase: ilvE.

Modules complete in this genome
* Valine/isoleucine biosynthesis, pyruvate => valine / 2-oxobutanoate => isoleucine (M00019)
* Cysteine biosynthesis, serine => cysteine (M00021)
* Shikimate pathway, phosphoenolpyruvate + erythrose-4P => chorismate (M00022)
* Tryptophan biosynthesis, chorismate => tryptophan (M00023)
* Histidine biosynthesis, PRPP => histidine (M00026)
* Ornithine biosynthesis, glutamate => ornithine (M00028)
* Citrate cycle, first carbon oxidation, oxaloacetate => 2-oxoglutarate (M00010)
* Glycolysis, core module involving three-carbon compounds (M00002)
* PRPP biosynthesis, ribose-5P => PRPP (M00005)
* Lysine biosynthesis, acetyl-DAP pathway, aspartate => lysine (M00525)
* Pentose phosphate pathway, non-oxidative phase, fructose-6P => ribose-5P (M00007)
* Proline biosynthesis, glutamate => proline (M00015)
* Methionine biosynthesis, aspartate => homoserine => methionine (M00017)
* Threonine biosynthesis, aspartate => homoserine => threonine (M00018)
* Isoleucine biosynthesis, threonine => 2-oxobutanoate => isoleucine (M00570)
* Leucine biosynthesis, 2-oxoisovalerate => 2-oxoisocaproate (M00432)
* Arginine biosynthesis, ornithine => arginine (M00844)
